Organism: Campylobacter upsaliensis JV21
Category: Metabolite Pathway / Metabolic
Propagated by homology from SMP0000906

Summary
The synthesis of amino sugars and nucleotide sugars starts with the phosphorylation of N-Acetylmuramic acid (MurNac) through its transport from the periplasmic space to the cytoplasm. Once in the cytoplasm, MurNac and water undergo a reversible reaction through a N-acetylmuramic acid 6-phosphate etherase, producing a D-lactic acid and N-Acetyl-D-Glucosamine 6-phosphate. This latter compound can also be introduced into the cytoplasm through a phosphorylating PTS permase in the inner membrane that allows for the transport of N-Acetyl-D-glucosamine from the periplasmic space. N-Acetyl-D-Glucosamine 6-phosphate can also be obtained from chitin dependent reactions. Chitin is hydrated through a bifunctional chitinase to produce chitobiose. This in turn gets hydrated by a beta-hexosaminidase to produce N-acetyl-D-glucosamine. The latter undergoes an atp dependent phosphorylation leading to the production of N-Acetyl-D-Glucosamine 6-phosphate. N-Acetyl-D-Glucosamine 6-phosphate is then be deacetylated in order to produce Glucosamine 6-phosphate through a N-acetylglucosamine-6-phosphate deacetylase. This compound can either be isomerized or deaminated into Beta-D-fructofuranose 6-phosphate through a glucosamine-fructose-6-phosphate aminotransferase and a glucosamine-6-phosphate deaminase respectively. Glucosamine 6-phosphate undergoes a reversible reaction to glucosamine 1 phosphate through a phosphoglucosamine mutase. This compound is then acetylated through a bifunctional protein glmU to produce a N-Acetyl glucosamine 1-phosphate. N-Acetyl glucosamine 1-phosphate enters the nucleotide sugar synthesis by reacting with UTP and hydrogen ion through a bifunctional protein glmU releasing pyrophosphate and a Uridine diphosphate-N-acetylglucosamine.This compound can either be isomerized into a UDP-N-acetyl-D-mannosamine or undergo a reaction with phosphoenolpyruvic acid through UDP-N-acetylglucosamine 1-carboxyvinyltransferase releasing a phosphate and a UDP-N-Acetyl-alpha-D-glucosamine-enolpyruvate. UDP-N-acetyl-D-mannosamine undergoes a NAD dependent dehydrogenation through a UDP-N-acetyl-D-mannosamine dehydrogenase, releasing NADH, a hydrogen ion and a UDP-N-Acetyl-alpha-D-mannosaminuronate, This compound is then used in the production of enterobacterial common antigens. UDP-N-Acetyl-alpha-D-glucosamine-enolpyruvate is reduced through a NADPH dependent UDP-N-acetylenolpyruvoylglucosamine reductase, releasing a NADP and a UDP-N-acetyl-alpha-D-muramate. This compound is involved in the D-glutamine and D-glutamate metabolism.

Pathway: Amino Sugar and Nucleotide Sugar Metabolism II (SMP0438669)